Glutathione metabolism in Lacticaseibacillus rhamnosus
Subsystem of Lactobacillus rhamnosus strain Pen (Tjmoutinho/Lactobacillus), a genome-scale metabolic model of Lacticaseibacillus rhamnosus. It holds 5 reactions and 6 genes.
The model file names no subsystems; reactions are grouped by the subsystem or pathway that their identifiers have in BiGG, VMH, KEGG or MetaCyc, so a group may be only a fragment of its pathway.

- H2O + Cys-Gly <=> Glycine + L-Cysteine in the cytosol. L-cysteinylglycine dipeptidase (EC 3.4.11.1, 3.4.11.2, 3.4.11.23), encoded by 47715_._277_._peg_._2049 or (47715_._277_._peg_._1483 or 47715_._277_._peg_._2780).
- ATP + L-Glutamate + L-Cysteine => ADP + Phosphate + H+ + gamma-Glutamylcysteine in the cytosol. L-Glutamate:L-cysteine gamma-ligase (ADP-forming) (EC 6.3.2.2), encoded by 47715_._277_._peg_._1938.
- L-Glutamate + Cys-Gly => H2O + GSH in the cytosol. glutathione gamma-glutamylaminopeptidase (EC 2.3.2.2, 3.4.19.13), no gene assigned.
- H2O2 + 2 GSH => 2 H2O + Oxidized glutathione in the cytosol. Glutathione:hydrogen-peroxide oxidoreductase (EC 1.11.1.9), encoded by 47715_._277_._peg_._2260 or 47715_._277_._peg_._2260.
- 2 GSH + H2S2O3 <=> H+ + Sulfite + Oxidized glutathione + H2S in the cytosol. Thiosulfate:thiol sulfurtransferase (EC 2.8.1.3), encoded by 47715_._277_._peg_._1844.